# Cardiolipin Biosynthesis CL(11:0/11:0/a-17:0/i-18:0) (PW308611)

Organism: Mus musculus
Category: Metabolic
Propagated by homology from PW226650

## Description
Cardiolipin (CL) is an important component of the inner mitochondrial membrane where it constitutes about 20% of the total lipid composition. It is essential for the optimal function of numerous enzymes that are involved in mitochondrial energy metabolism (Wikipedia). Cardiolipin biosynthesis occurs mainly in the mitochondria, but there also exists an alternative synthesis route for CDP-diacylglycerol that takes place in the endoplasmic reticulum. This second route may supplement this pathway. All membrane-localized enzymes are coloured dark green in the image. First, dihydroxyacetone phosphate (or glycerone phosphate) from glycolysis is used by the cytosolic enzyme glycerol-3-phosphate dehydrogenase [NAD(+)] to synthesize sn-glycerol 3-phosphate. Second, the mitochondrial outer membrane enzyme glycerol-3-phosphate acyltransferase esterifies an acyl-group to the sn-1 position of sn-glycerol 3-phosphate to form 1-acyl-sn-glycerol 3-phosphate (lysophosphatidic acid or LPA). Third, the enzyme 1-acyl-sn-glycerol-3-phosphate acyltransferase converts LPA into phosphatidic acid (PA or 1,2-diacyl-sn-glycerol 3-phosphate) by esterifying an acyl-group to the sn-2 position of the glycerol backbone. PA is then transferred to the inner mitochondrial membrane to continue cardiolipin synthesis. Fourth, magnesium-dependent phosphatidate cytidylyltransferase catalyzes the conversion of PA into CDP-diacylglycerol. Fifth, CDP-diacylglycerol--glycerol-3-phosphate 3-phosphatidyltransferase synthesizes phosphatidylglycerophosphate (PGP). Sixth, phosphatidylglycerophosphatase and protein-tyrosine phosphatase dephosphorylates PGP to form phosphatidylglycerol (PG). Last, cardiolipin synthase catalyzes the synthesis of cardiolipin by transferring a phosphatidyl group from a second CDP-diacylglycerol to PG. It requires a divalent metal cation cofactor.

## Reactions among these elements
1. Dihydroxyacetone phosphate + NADH => Glycerol 3-phosphate + NAD; enzyme: Glycerol-3-phosphate dehydrogenase [NAD(+)], cytoplasmic (Gpd1)

## Proteins
Glycerol-3-phosphate dehydrogenase [NAD(+)], cytoplasmic (Gpd1, P13707); Glycerol-3-phosphate dehydrogenase [NAD(+)], cytoplasmic (Gpd1, Q5DTS5); 1-Acyl-sn-glycerol-3-phosphate acyltransferase epsilon (Agpat5, Q9D1E8); 1-acyl-sn-glycerol-3-phosphate acyltransferase epsilon (Agpat5, Q8CGN6); Phosphatidate cytidylyltransferase 2 (Cds2, Q99L43); Phosphatidate cytidylyltransferase 2 (Cds2, Q6NSU1); CDP-diacylglycerol--glycerol-3-phosphate 3-phosphatidyltransferase, mitochondrial (Pgs1, Q8BHF7); CDP-diacylglycerol--glycerol-3-phosphate 3-phosphatidyltransferase, mitochondrial (Pgs1, Q8R4R7); Phosphatidylglycerophosphatase and protein-tyrosine phosphatase 1 (Ptpmt1, Q66GT5); Phosphatidylglycerophosphatase and protein-tyrosine phosphatase 1 (Ptpmt1, Q9D622); Glycerol-3-phosphate acyltransferase; Cardiolipin synthase

## Genes in the diagram
Gpam, Crls1

## Metabolites
CDP-DG(a-17:0/i-18:0); Coenzyme A; Cytidine monophosphate; Cytidine triphosphate; Dihydroxyacetone phosphate; Glycerol 3-phosphate; Hydrogen Ion; NAD; NADH; PG(16:0/16:0); Phosphate; Pyrophosphate; Undecanoyl-CoA; Water